Valine, leucine and isoleucine degradation - Shewanella sp. MR-4
KEGG pathway she00280
Organism: Shewanella sp. MR-4 (Prokaryotes > Bacteria > other Gammaproteobacteria > Shewanella)
Projected from a reference pathway through KEGG orthologs, so not all of it need apply to this organism.
Class: Metabolism > Amino acid metabolism

[Leucine degradation, leucine => acetoacetate + acetyl-CoA (module M00036, complete in this genome)]
Step 1: L-Leucine <=> 4-Methyl-2-oxopentanoate. L-Leucine + 2-Oxoglutarate <=> 4-Methyl-2-oxopentanoate + L-Glutamate (R01090, EC 2.6.1.42). Catalysed by branched-chain amino acid aminotransferase: Shewmr4_3634.
Step 2: 4-Methyl-2-oxopentanoate + Enzyme N6-(lipoyl)lysine => [Dihydrolipoyllysine-residue (2-methylpropanoyl)transferase] S-(3-methylbutanoyl)dihydrolipoyllysine. 4-Methyl-2-oxopentanoate + Thiamin diphosphate <=> 3-Methyl-1-hydroxybutyl-ThPP + CO2 (R07601, EC 1.2.4.4). Catalysed by 2-oxoisovalerate dehydrogenase E1 component subunit alpha: Shewmr4_2028; 2-oxoisovalerate dehydrogenase E1 component subunit beta: Shewmr4_2027. Then: 3-Methyl-1-hydroxybutyl-ThPP + Enzyme N6-(lipoyl)lysine <=> [Dihydrolipoyllysine-residue (2-methylpropanoyl)transferase] S-(3-methylbutanoyl)dihydrolipoyllysine + Thiamin diphosphate (R07602, EC 1.2.4.4). Catalysed by 2-oxoisovalerate dehydrogenase E1 component subunit alpha: Shewmr4_2028; 2-oxoisovalerate dehydrogenase E1 component subunit beta: Shewmr4_2027.
Step 3: [Dihydrolipoyllysine-residue (2-methylpropanoyl)transferase] S-(3-methylbutanoyl)dihydrolipoyllysine => 3-Methylbutanoyl-CoA + Enzyme N6-(dihydrolipoyl)lysine. 3-Methylbutanoyl-CoA + Enzyme N6-(dihydrolipoyl)lysine <=> CoA + [Dihydrolipoyllysine-residue (2-methylpropanoyl)transferase] S-(3-methylbutanoyl)dihydrolipoyllysine (R04097, EC 2.3.1.168). Catalysed by 2-oxoisovalerate dehydrogenase E2 component (dihydrolipoyl transacylase): Shewmr4_2026.
Step 4: Enzyme N6-(dihydrolipoyl)lysine => Enzyme N6-(lipoyl)lysine. Enzyme N6-(dihydrolipoyl)lysine + NAD+ <=> Enzyme N6-(lipoyl)lysine + NADH + H+ (R07618, EC 1.8.1.4). Catalysed by dihydrolipoyl dehydrogenase: Shewmr4_0430.
Step 5: From the product of step 3: 3-Methylbutanoyl-CoA => 3-Methylcrotonyl-CoA. 3-Methylbutanoyl-CoA + FAD <=> 3-Methylcrotonyl-CoA + FADH2 (R04095, EC 1.3.8.4). Catalysed by isovaleryl-CoA dehydrogenase: Shewmr4_2322.
Step 6: 3-Methylcrotonyl-CoA => 3-Methylglutaconyl-CoA. ATP + 3-Methylcrotonyl-CoA + HCO3- <=> ADP + Orthophosphate + 3-Methylglutaconyl-CoA (R04138, EC 6.4.1.4). Catalysed by 3-methylcrotonyl-CoA carboxylase alpha subunit: Shewmr4_2325; 3-methylcrotonyl-CoA carboxylase beta subunit: Shewmr4_2323.
Step 7: 3-Methylglutaconyl-CoA <=> (S)-3-Hydroxy-3-methylglutaryl-CoA. (S)-3-Hydroxy-3-methylglutaryl-CoA <=> 3-Methylglutaconyl-CoA + H2O (R02085, EC 4.2.1.18). Catalysed by methylglutaconyl-CoA hydratase: Shewmr4_2324.
Step 8: (S)-3-Hydroxy-3-methylglutaryl-CoA => Acetoacetate. (S)-3-Hydroxy-3-methylglutaryl-CoA <=> Acetyl-CoA + Acetoacetate (R01360, EC 4.1.3.4). Catalysed by hydroxymethylglutaryl-CoA lyase: Shewmr4_2326.

[Further reactions]
* L-Leucine <=> 4-Methyl-2-oxopentanoate. L-Leucine + H2O + NAD+ <=> 4-Methyl-2-oxopentanoate + Ammonia + NADH + H+ (R01088, EC 1.4.1.9). Catalysed by leucine dehydrogenase: Shewmr4_1598.
* 3-Methyl-2-oxobutanoic acid + Thiamin diphosphate => 2-Methyl-1-hydroxypropyl-ThPP. 3-Methyl-2-oxobutanoic acid + Thiamin diphosphate <=> 2-Methyl-1-hydroxypropyl-ThPP + CO2 (R07599, EC 1.2.4.4). Catalysed by 2-oxoisovalerate dehydrogenase E1 component subunit alpha: Shewmr4_2028; 2-oxoisovalerate dehydrogenase E1 component subunit beta: Shewmr4_2027.
* 2-Methyl-1-hydroxypropyl-ThPP + Enzyme N6-(lipoyl)lysine <=> [Dihydrolipoyllysine-residue (2-methylpropanoyl)transferase] S-(2-methylpropanoyl)dihydrolipoyllysine + Thiamin diphosphate (R07600, EC 1.2.4.4). Catalysed by 2-oxoisovalerate dehydrogenase E1 component subunit alpha: Shewmr4_2028; 2-oxoisovalerate dehydrogenase E1 component subunit beta: Shewmr4_2027.
* (S)-3-Methyl-2-oxopentanoic acid + Thiamin diphosphate => 2-Methyl-1-hydroxybutyl-ThPP. (S)-3-Methyl-2-oxopentanoic acid + Thiamin diphosphate <=> 2-Methyl-1-hydroxybutyl-ThPP + CO2 (R07603, EC 1.2.4.4). Catalysed by 2-oxoisovalerate dehydrogenase E1 component subunit alpha: Shewmr4_2028; 2-oxoisovalerate dehydrogenase E1 component subunit beta: Shewmr4_2027.
* Enzyme N6-(lipoyl)lysine + 2-Methyl-1-hydroxybutyl-ThPP => [Dihydrolipoyllysine-residue (2-methylpropanoyl)transferase] S-(2-methylbutanoyl)dihydrolipoyllysine + Thiamin diphosphate. 2-Methyl-1-hydroxybutyl-ThPP + Enzyme N6-(lipoyl)lysine <=> [Dihydrolipoyllysine-residue (2-methylpropanoyl)transferase] S-(2-methylbutanoyl)dihydrolipoyllysine + Thiamin diphosphate (R07604, EC 1.2.4.4). Catalysed by 2-oxoisovalerate dehydrogenase E1 component subunit alpha: Shewmr4_2028; 2-oxoisovalerate dehydrogenase E1 component subunit beta: Shewmr4_2027.
* [Dihydrolipoyllysine-residue (2-methylpropanoyl)transferase] S-(2-methylbutanoyl)dihydrolipoyllysine => (S)-2-Methylbutanoyl-CoA + Enzyme N6-(dihydrolipoyl)lysine. (S)-2-Methylbutanoyl-CoA + Enzyme N6-(dihydrolipoyl)lysine <=> CoA + [Dihydrolipoyllysine-residue (2-methylpropanoyl)transferase] S-(2-methylbutanoyl)dihydrolipoyllysine (R03174, EC 2.3.1.168). Catalysed by 2-oxoisovalerate dehydrogenase E2 component (dihydrolipoyl transacylase): Shewmr4_2026.
* 2-Methylbut-2-enoyl-CoA => (2S,3S)-3-Hydroxy-2-methylbutanoyl-CoA. (2S,3S)-3-Hydroxy-2-methylbutanoyl-CoA <=> 2-Methylbut-2-enoyl-CoA + H2O (R04204, EC 4.2.1.17). Catalysed by 3-hydroxyacyl-CoA dehydrogenase / enoyl-CoA hydratase / 3-hydroxybutyryl-CoA epimerase: Shewmr4_1408; 3-hydroxyacyl-CoA dehydrogenase / enoyl-CoA hydratase / 3-hydroxybutyryl-CoA epimerase / enoyl-CoA isomerase: Shewmr4_0018.
* (2S,3S)-3-Hydroxy-2-methylbutanoyl-CoA <=> 2-Methylacetoacetyl-CoA. (2S,3S)-3-Hydroxy-2-methylbutanoyl-CoA + NAD+ <=> 2-Methylacetoacetyl-CoA + NADH + H+ (R04203, EC 1.1.1.35). Catalysed by 3-hydroxyacyl-CoA dehydrogenase / enoyl-CoA hydratase / 3-hydroxybutyryl-CoA epimerase: Shewmr4_1408; 3-hydroxyacyl-CoA dehydrogenase / enoyl-CoA hydratase / 3-hydroxybutyryl-CoA epimerase / enoyl-CoA isomerase: Shewmr4_0018.
* 2-Methylacetoacetyl-CoA => Propanoyl-CoA + Acetyl-CoA. Propanoyl-CoA + Acetyl-CoA <=> CoA + 2-Methylacetoacetyl-CoA (R00927, EC 2.3.1.16). Catalysed by acetyl-CoA acyltransferase: Shewmr4_1407, Shewmr4_0017.
* Acetyl-CoA <=> Acetoacetyl-CoA. 2 Acetyl-CoA <=> CoA + Acetoacetyl-CoA (R00238, EC 2.3.1.16, 2.3.1.9). Catalysed by acetyl-CoA C-acetyltransferase: Shewmr4_2597; acetyl-CoA acyltransferase: Shewmr4_1407, Shewmr4_0017.
* [Dihydrolipoyllysine-residue (2-methylpropanoyl)transferase] S-(2-methylpropanoyl)dihydrolipoyllysine => 2-Methylpropanoyl-CoA + Enzyme N6-(dihydrolipoyl)lysine. 2-Methylpropanoyl-CoA + Enzyme N6-(dihydrolipoyl)lysine <=> CoA + [Dihydrolipoyllysine-residue (2-methylpropanoyl)transferase] S-(2-methylpropanoyl)dihydrolipoyllysine (R02662, EC 2.3.1.168). Catalysed by 2-oxoisovalerate dehydrogenase E2 component (dihydrolipoyl transacylase): Shewmr4_2026.
* 2-Methylprop-2-enoyl-CoA => (S)-3-Hydroxyisobutyryl-CoA. 2-Methylprop-2-enoyl-CoA + H2O <=> (S)-3-Hydroxyisobutyryl-CoA (R04224, EC 4.2.1.17). Catalysed by 3-hydroxyacyl-CoA dehydrogenase / enoyl-CoA hydratase / 3-hydroxybutyryl-CoA epimerase: Shewmr4_1408; 3-hydroxyacyl-CoA dehydrogenase / enoyl-CoA hydratase / 3-hydroxybutyryl-CoA epimerase / enoyl-CoA isomerase: Shewmr4_0018.
* (S)-3-Hydroxyisobutyrate <=> (S)-Methylmalonate semialdehyde. (S)-3-Hydroxyisobutyrate + NAD+ <=> (S)-Methylmalonate semialdehyde + NADH + H+ (R05066, EC 1.1.1.31). Catalysed by 3-hydroxyisobutyrate dehydrogenase: Shewmr4_2592.
* 3-Methylcrotonyl-CoA <=> 3-Hydroxyisovaleryl-CoA. 3-Hydroxyisovaleryl-CoA <=> 3-Methylcrotonyl-CoA + H2O (R04137, EC 4.2.1.17). Catalysed by 3-hydroxyacyl-CoA dehydrogenase / enoyl-CoA hydratase / 3-hydroxybutyryl-CoA epimerase: Shewmr4_1408; 3-hydroxyacyl-CoA dehydrogenase / enoyl-CoA hydratase / 3-hydroxybutyryl-CoA epimerase / enoyl-CoA isomerase: Shewmr4_0018.
* Acetoacetate <=> Acetoacetyl-CoA. Succinyl-CoA + Acetoacetate <=> Succinate + Acetoacetyl-CoA (R00410, EC 2.8.3.5). Catalysed by 3-oxoacid CoA-transferase subunit A: Shewmr4_2327, Shewmr4_3291; 3-oxoacid CoA-transferase subunit B: Shewmr4_2328, Shewmr4_3292.
* L-Valine <=> 3-Methyl-2-oxobutanoic acid. L-Valine + 2-Oxoglutarate <=> 3-Methyl-2-oxobutanoic acid + L-Glutamate (R01214, EC 2.6.1.42). Catalysed by branched-chain amino acid aminotransferase: Shewmr4_3634.
* L-Valine <=> 3-Methyl-2-oxobutanoic acid. L-Valine + H2O + NAD+ <=> 3-Methyl-2-oxobutanoic acid + Ammonia + NADH + H+ (R01434, EC 1.4.1.9). Catalysed by leucine dehydrogenase: Shewmr4_1598.
* 2-Methyl-3-oxopropanoate => Propanoyl-CoA. 2-Methyl-3-oxopropanoate + CoA + NAD+ <=> Propanoyl-CoA + CO2 + NADH + H+ (R00922, EC 1.2.1.27). Catalysed by malonate-semialdehyde dehydrogenase (acetylating) / methylmalonate-semialdehyde dehydrogenase: Shewmr4_2928, Shewmr4_2596.
* L-Isoleucine <=> (S)-3-Methyl-2-oxopentanoic acid. L-Isoleucine + 2-Oxoglutarate <=> (S)-3-Methyl-2-oxopentanoic acid + L-Glutamate (R02199, EC 2.6.1.42). Catalysed by branched-chain amino acid aminotransferase: Shewmr4_3634.
* L-3-Aminoisobutanoate <=> (S)-Methylmalonate semialdehyde. L-Alanine + (S)-Methylmalonate semialdehyde <=> Pyruvate + L-3-Aminoisobutanoate (R04187, EC 2.6.1.18). Catalysed by beta-alanine--pyruvate transaminase: Shewmr4_2927.
* L-3-Aminoisobutanoate <=> (S)-Methylmalonate semialdehyde. L-3-Aminoisobutanoate + 2-Oxoglutarate <=> (S)-Methylmalonate semialdehyde + L-Glutamate (R04188, EC 2.6.1.22). Catalysed by 4-aminobutyrate aminotransferase / (S)-3-amino-2-methylpropionate transaminase / 5-aminovalerate transaminase: Shewmr4_2912.

[Modules complete in this genome]
* Leucine degradation, leucine => acetoacetate + acetyl-CoA (M00036)
